SRR9206303.asm1 (Gibbons-Lab/2021_microbiome_course_data), a genome-scale metabolic model of an organism or community that the file does not name: subsystems with one or two reactions
The model file names no subsystems; reactions are grouped by the subsystem or pathway that their identifiers have in BiGG, VMH, KEGG or MetaCyc, so a group may be only a fragment of its pathway.

Alternate Carbon
- H+ + L-Lactaldehyde + NADPH ⇌ 1,3-Propanediol + NADP+ in the cytosol. 1,3-propanediol dehydrogenase, encoded by k141_34_16.

Pantothenate and CoA biosynthesis
- 2-Dehydropantoate ⇌ 3-Methyl-2-oxobutanoate + Formaldehyde in the cytosol. 2-dehydropantoate formaldehyde-lyase (3-methyl-2-oxobutanoate-forming) (EC 2.1.2.11, 4.1.2.12), encoded by k141_75_31.
- Beta-Alanine + ATP + (R)-Pantoate → AMP + H+ + (R)-Pantothenate + Diphosphate in the cytosol. Pantoate---beta-alanine ligase (EC 6.3.2.1), encoded by k141_64_72.

Urea cycle and metabolism of amino groups
- 4-Aminobutanal + H2O + NADP+ ⇌ 4-Aminobutanoate + 2 H+ + NADPH in the cytosol. 4-Aminobutyraldehyde:NAD+ oxidoreductase (EC 1.2.1.3), no gene assigned.

Transport of unknown mechanism
- 4-Aminobenzoate [cytosol] ⇌ 4-Aminobenzoate [extracellular space]. 4 Aminobenzoate mitochondrial transport via diffusion, no gene assigned.
- Isobutanol [cytosol] → Isobutanol [extracellular space]. IBTOLt, no gene assigned.

PHB byosynthesis
- Acetoacetyl-CoA + H+ + NADPH ⇌ (R)-3-Hydroxybutyryl-CoA + NADP+ in the cytosol. Acetoacetyl CoA reductase (EC 1.1.1.36), encoded by k141_67_57.

Aminosugars metabolism
- N-Acetyl-D-glucosamine 6-phosphate ⇌ N-Acetyl-D-glucosamine 1-phosphate in the cytosol. Phosphoacetylglucosamine mutase (EC 5.4.2.3), no gene assigned.

Alternate Carbon, Butanediol Metabolism
- R Acetoin + CoA + NAD+ → Acetaldehyde + Acetyl-CoA + H+ + NADH in the cytosol. Acetoin dehydrogenase, encoded by k141_42_120.

Amino acid metabolism: Cysteine and Methionine metabolism
- O Acetyl L homoserine + Hydrogen sulfide → Acetate + L-Homocysteine + H+ in the cytosol. O-aceytlhomoserine thiol lyase, encoded by k141_42_74.

IMP Biosynthesis
- 5-amino-1-(5-phospho-D-ribosyl)imidazole + CO2 ⇌ 5-amino-1-(5-phospho-D-ribosyl)imidazole-4-carboxylate + H+ in the cytosol. Phosphoribosylaminoimidazole carboxylase (EC 4.1.1.21), encoded by k141_35_21 or k141_35_22 or (k141_35_21 and k141_35_22).

Glycerolipid metabolism
- D-Glyceraldehyde + H+ + NADPH ⇌ Glycerol + NADP+ in the cytosol. Alcohol dehydrogenase  glycerol  NADP (EC 1.1.1.2, 1.1.1.21, 1.1.1.372, 1.1.1.72), encoded by k141_10_62 or k141_35_87 or k141_62_43.

Ubiquinone Biosynthesis
- 2-Demethylmenaquinone 8 + S-Adenosyl-L-methionine + H+ → S-Adenosyl-L-homocysteine + Menaquinol 8 in the cytosol. S-adenosylmethione:2-demthylmenaquinone methyltransferase (menaquinone 8), encoded by k141_74_62.

beta-Alanine metabolism
- L-Carnosine + H2O → Beta-Alanine + L-Histidine in the cytosol. Nalpha-(beta-alanyl)-L-histidine hydrolase IR, encoded by k141_42_181 or k141_71_13 or k141_84_20.
- Beta-Alanine + Pyruvate ⇌ L-Alanine + Malonate semialdehyde in the cytosol. B alanine pyruvate aminotransferase (EC 2.6.1.18), no gene assigned.

Cofactor and Prosthetic Group Biosynthesis, Pantothenate and CoA Biosynthesis
- ATP + H+ + Pantetheine 4'-phosphate → Dephospho-CoA + Diphosphate in the cytosol. ATP:pantetheine-4'-phosphate adenylyltransferase (EC 2.7.7.3), encoded by k141_68_133.

Urea cycle/amino group metabolism
- L-Arginine + H2O → Ornithine + Urea in the cytosol. Arginase (EC 3.5.3.1), encoded by k141_79_44.

Phenylalanine, tyrosine and tryptophan biosynthesis
- L-Arogenate + NAD+ → CO2 + H+ + NADH + L-Tyrosine in the cytosol. ARNO, encoded by k141_19_19.
- NADP+ + Quinate ⇌ 3-Dehydroquinate + H+ + NADPH in the cytosol. Quinate dehydrogenase  NADP, encoded by k141_84_40.

Cell Envelope Biosynthesis, Cellulose Metabolism
- Cellobiose + H2O → 2 D-Glucose in the periplasm. Beta glucosidase  periplasmic, encoded by k141_78_177.

ROS Detoxification
- 2 Hydrogen peroxide → 2 H2O + O2 in the cytosol. Catalase (EC 1.11.1.21, 1.11.1.6), encoded by k141_71_23 or k141_74_51.
- 2 H+ + 2 Superoxide anion → Hydrogen peroxide + O2 in the cytosol. Superoxide dismutase (EC 1.15.1.1), encoded by k141_21_7.

Other Amino Acid Metabolism
- Choline + NAD+ → Betaine aldehyde + H+ + NADH in the cytosol. Choline dehydrogenase (EC 1.1.1.1), encoded by k141_10_62 or k141_35_87.

Other function
- Choline + FAD → Betaine aldehyde + FADH2 in the cytosol. Choline dehydrogenase  FAD dependent (EC 1.1.99.1), encoded by k141_10_62.

Membrane bioenergetics
- 2 H+ [cytosol] + Menaquinol 7 [cytosol] + 0.5 O2 [cytosol] → H2O [cytosol] + 2 H+ [extracellular space] + Menaquinone 7 [cytosol]. Menaquinol oxidase  71 protons, encoded by k141_79_8 or (k141_79_8 and k141_79_9).

Energy Metabolism
- FADH2 + Menaquinone 8 → FAD + Menaquinol 8 in the cytosol. Menaquinone:FAD oxidoreductase, encoded by k141_66_114 or (k141_66_113 and k141_66_114).
- Hydrogen [cytosol] + 2 H+ [cytosol] + Menaquinone 8 [cytosol] → 2 H+ [extracellular space] + Menaquinol 8 [cytosol]. Hydrogenase (menaquinone8: 2 protons), encoded by k141_22_55.

Cholesterol metabolism
- Farnesyl diphosphate + Isopentenyl diphosphate → Geranylgeranyl diphosphate + Diphosphate in the cytosol. Farnesyltranstransferase (EC 2.5.1.29), encoded by k141_20_15 or k141_26_6 or k141_74_169.

Alternate Carbon, Ascorbate and Aldarate Metabolism
- D-Glucuronate + H2O + NAD+ ⇌ D-Glucarate + 2 H+ + NADH in the cytosol. Glucoronate dehydrogenase, no gene assigned.

Glucan Metabolism
- Beta-1,3/1,4-glucan (Barley, n=4, Glc beta1->3,4 Glc) + 3 H2O → 4 D-Glucose in the cytosol. Glucan hydrolysis by beta-1,4- and beta-1,3 glucosidase, encoded by k141_0_68 or k141_78_177.
- Beta-1,3/1,4-glucan (Barley, n=6, Glc beta1->3,4 Glc) + 5 H2O → 6 D-Glucose in the cytosol. Glucan hydrolysis by beta-1,4- and beta-1,3 glucosidase, encoded by k141_0_68 or k141_78_177.

Putative Transporters
- 4-Aminobutanoate [cytosol] + L-Glutamate [extracellular space] ⇌ 4-Aminobutanoate [extracellular space] + L-Glutamate [cytosol]. 4-aminobutyrate/glutamate antiport, encoded by k141_44_22.

Glyoxylate Metabolism
- Glyoxylate + H+ + NADH → Glycolate + NAD+ in the cytosol. Glycolate dehydrogenase (NAD) (EC 1.1.1.26, 1.1.1.29, 1.1.1.79), encoded by k141_60_18.

Photorespiration/Glyoxylate Degredation
- Glyoxylate + H+ + NADH + Ammonium → Glycine + H2O + NAD+ in the cytosol. Gylcine dehydrogenase (deamidating), encoded by k141_42_177.

Glutathione metabolism
- 2 Reduced glutathione + Hydrogen peroxide → Oxidized glutathione + 2 H2O in the cytosol. Glutathione peridoxase (EC 1.11.1.9), encoded by k141_26_10 or k141_42_101.

Teichoic acid biosynthesis
- All trans Hexaprenyl diphosphate + Isopentenyl diphosphate → All-trans-Heptaprenyl diphosphate + Diphosphate in the cytosol. Trans-hexaprenyltranstransferase (EC 2.5.1.-), encoded by k141_74_169.

Sulfite metabolism
- Mercaptopyruvate + Sulfite → Pyruvate + Thiosulfate in the cytosol. 3-Mercaptopyruvate:Cyanide Sulfurtransferase, no gene assigned.

Citrate cycle (TCA cycle)
- Isocitrate + NAD+ ⇌ 2-Oxoglutarate + CO2 + NADH in the cytosol. Isocitrate dehydrogenase (NAD) (EC 1.1.1.286, 1.1.1.41), encoded by k141_83_34.

Fatty acid elongation
- Acetyl-CoA + 20 H+ + 7 Malonyl CoA + 14 NADPH → 7 CO2 + 8 CoA + 6 H2O + Hexadecanoate (n-C16:0) + 14 NADP+ in the cytosol. B-ketoacyl synthetase (palmitate, n-C16:0) (EC 2.3.1.41, 2.3.1.85), encoded by (k141_19_22 and k141_44_33) or (k141_19_22 and k141_64_2 and k141_67_57) or (k141_19_22 and k141_44_33 and k141_64_2 and k141_67_57 and k141_74_64).

Laminarine Metabolism
- H2O + Laminaribiose → 2 D-Glucose in the cytosol. Laminaribiase, encoded by k141_0_68 or k141_78_177.

Lysine metabolism
- L-Lysine ⇌ D-Lysine in the cytosol. Lysine racemase (EC 5.1.1.5, 5.1.1.9), encoded by k141_0_40.

Mannan Metabolism
- H2O + Mannotriose (beta-1,4) → D-Mannose + Mannobiose (beta-1,4) in the cytosol. Mannase, encoded by k141_52_25.
- H2O + Mannobiose (beta-1,4) → 2 D-Mannose in the cytosol. Mannase, encoded by k141_52_25.

Cofactor and Prosthetic Group Biosynthesis, Terpenoid backbone biosynthesis
- 2-C-methyl-D-erythritol 4-phosphate + CTP + H+ → 4-(cytidine 5'-diphospho)-2-C-methyl-D-erythritol + Diphosphate in the cytosol. 2-C-methyl-D-erythritol 4-phosphate cytidylyltransferase, encoded by k141_64_65.

Inositol phosphate metabolism
- D-Glucose 6-phosphate → 1D-myo-Inositol 1-phosphate in the cytosol. Myo Inositol 1 phosphate synthase (EC 5.5.1.4), no gene assigned.

Cofactor biosynthesis: Folate biosynthesis
- 2 H+ + 5,10-Methylenetetrahydrofolate + NADPH → 5-Methyltetrahydrofolate + NADP+ in the cytosol. 5, 10 methylenetetrahydrofolate reductase NADPH (EC 1.5.1.20), encoded by k141_68_46 or k141_68_47.

Other
- H+ + Ammonia ⇌ Ammonium in the cytosol. Ammomnium proton dissociation, spontaneous (no gene).

Biomass and maintenance functions
- ATP + H2O → ADP + H+ + Phosphate in the cytosol. Nucleoside-triphosphatase (ATP) (EC 3.6.1.15, 3.6.1.3, 3.6.1.5, 3.6.1.8, 3.6.3.1, 3.6.3.10, 3.6.3.11, 3.6.3.12, 3.6.3.14, 3.6.3.15, 3.6.3.16, 3.6.3.17, 3.6.3.18, 3.6.3.19, 3.6.3.2, 3.6.3.20, 3.6.3.21, 3.6.3.22, 3.6.3.23, 3.6.3.24, 3.6.3.25, 3.6.3.26, 3.6.3.27, 3.6.3.28, 3.6.3.29, 3.6.3.3, 3.6.3.30, 3.6.3.31, 3.6.3.32, 3.6.3.33, 3.6.3.34, 3.6.3.35, 3.6.3.36, 3.6.3.37, 3.6.3.38, 3.6.3.39, 3.6.3.4, 3.6.3.40, 3.6.3.41, 3.6.3.42, 3.6.3.43, 3.6.3.44, 3.6.3.46, 3.6.3.47, 3.6.3.48, 3.6.3.49, 3.6.3.5, 3.6.3.50, 3.6.3.51, 3.6.3.52, 3.6.3.53, 3.6.3.54, 3.6.3.6, 3.6.3.7, 3.6.3.8, 3.6.3.9, 3.6.4.1, 3.6.4.10, 3.6.4.11, 3.6.4.12, 3.6.4.13, 3.6.4.2, 3.6.4.3, 3.6.4.4, 3.6.4.5, 3.6.4.6, 3.6.4.7, 3.6.4.8, 3.6.4.9), encoded by k141_66_60 or k141_78_288.
- ATP + H2O → ADP + H+ + Phosphate in the cytosol. ATP maintenance requirement (EC 3.6.1.15, 3.6.1.3, 3.6.1.5), no gene assigned.

Nitrite metabolism
- Nitrate + Reduced thioredoxin → H2O + Nitrite + Oxidized thioredoxin in the cytosol. NTRARz, encoded by k141_26_10.

Ubiquinone and other terpenoid-quinone biosynthesis
- All-trans-Heptaprenyl diphosphate + Isopentenyl diphosphate → All-trans-Octaprenyl diphosphate + Diphosphate in the cytosol. R05611, no gene assigned.

Vitamin B6 metabolism
- 2-Oxoglutarate + Pyridoxamine 5'-phosphate → D-Glutamate + Pyridoxal 5'-phosphate in the cytosol. P52O, no gene assigned.

Gluconeogenesis
- H+ + Lipoamide + Pyruvate → S-Acetyldihydrolipoamide + CO2 in the cytosol. Pyruvate dehydrogenase (lipoamide) (EC 1.2.4.1), encoded by k141_42_120.
- S-Acetyldihydrolipoamide + CoA ⇌ Acetyl-CoA + Dihydrolipoamide in the cytosol. Pyruvate dehydrogenase (dihydrolipoamide) reversible (EC 2.3.1.12, 2.3.1.168), no gene assigned.

Aromatic Compounds Degradation, Phenylacetyl CoA Catabolom
- H2O + Phenethylamine + Pyrroloquinoline-quinone → Ammonium + Phenylacetaldehyde + Reduced pyrroloquinoline-quinone in the periplasm. Phenethylamine pqq  oxidoreductase  deaminating, no gene assigned.

Vitamins and Cofactor Biosynthesis
- D-4'-Phosphopantothenate + CTP + L-Cysteine → N-((R)-4-Phosphopantothenoyl)-L-cysteine + CDP + H+ + Phosphate in the cytosol. Phosphopantothenate-cysteine ligase (EC 6.3.2.5), encoded by k141_78_38.

CoA Biosynthesis
- D-4'-Phosphopantothenate + ATP + L-Cysteine → N-((R)-4-Phosphopantothenoyl)-L-cysteine + AMP + H+ + Diphosphate in the cytosol. 4'-Phosphopantothenate:L-cysteine ligase (EC 6.3.2.5), encoded by k141_78_38.

Translation
- Alpha-D-Ribose 5-phosphate + Uracil → H2O + Pseudouridine 5 phosphate in the cytosol. Pseudouridylate synthase, encoded by k141_40_16.

PEP-dependent transporter
- Phosphoenolpyruvate [cytosol] + D-Sorbitol [extracellular space] → Pyruvate [cytosol] + D-Sorbitol 6-phosphate [cytosol]. D-sorbitol transport via PEP:Pyr PTS, encoded by k141_67_62.

Glycogen and sucrose metabolism
- D-Fructose 6-phosphate + UDPglucose → H+ + Sucrose 6-phosphate + UDP in the cytosol. Sucrose phosphate synthase (EC 2.4.1.14), encoded by k141_78_283.

Thiamine metabolism
- ATP + Thiamin → AMP + H+ + Thiamine diphosphate in the cytosol. Thiamine diphosphokinase (EC 2.7.6.2), no gene assigned.

Tryptophan metabolism
- 2-Oxoglutarate + L-Tryptophan ⇌ L-Glutamate + Indolepyruvate in the cytosol. Tryptophan transaminase (EC 2.6.1.27), encoded by k141_13_30 or k141_79_20.

Aminosugar metabolism
- H2O + UDP-N-acetyl-D-glucosamine ⇌ N-Acetyl-D-mannosamine + H+ + UDP in the cytosol. UDP-N-acetyl-D-glucosamine 2-epimerase (Hydrolysis) (EC 3.2.1.183, 5.1.3.14, 5.1.3.7), encoded by k141_40_51 or k141_74_131.
- UDP-N-acetyl-D-glucosamine ⇌ UDP-N-acetyl-D-galactosamine in the cytosol. UDP-N-acetylglucosamine 4-epimerase (EC 5.1.3.2, 5.1.3.7), encoded by k141_40_51 or k141_62_70.

Peptidoglycan Metabolism
- Undecaprenyl-diphospho-N-acetylmuramoyl-L-alanyl-gamma-D-glutamyl-L-lysyl-D-alanyl-D-alanine + UDP-N-acetyl-D-glucosamine → H+ + Undecaprenyl-diphospho-N-acetylmuramoyl-(N-acetylglucosamine)-L-alanyl-gamma-D-glutamyl-L-lysyl-D-alanyl-D-alanine + UDP in the cytosol. UDP-N-acetylglucosamine-N-acetylmuramyl-(pentapeptide)pyrophosphoryl-undecaprenol N-acetylglucosamine transferase (EC 2.4.1.227), encoded by k141_69_6.